Biotin metabolism in Synechococcus elongatus PCC 6301
Subsystem of KBase model GCF_000010065.1, a genome-scale metabolic model of Synechococcus elongatus PCC 6301. It holds 3 reactions and 4 genes.
The model file names no subsystems; reactions are grouped by the subsystem or pathway that their identifiers have in BiGG, VMH, KEGG or MetaCyc, so a group may be only a fragment of its pathway.

1. 6-Carboxyhexanoyl-CoA:L-alanine C-carboxyhexanoyltransferase (decarboxylating) (rxn02297_c0), EC 2.3.1.47
   L-Alanine + H+ + Pimeloyl-CoA => CoA + CO2 + 8-Amino-7-oxononanoate  (cytosol)
   Genes: SYC_RS07805
   KEGG R03210

2. S-Adenosyl-L-methionine:8-amino-7-oxononanoate aminotransferase (rxn02312_c0), EC 2.6.1.62
   S-Adenosyl-L-methionine + 8-Amino-7-oxononanoate <=> 7-8-Diaminononanoate + S-Adenosyl-4-methylthio-2-oxobutanoate  (cytosol)
   Genes: SYC_RS07785
   KEGG R03231

3. 7,8-Diaminononanoate:carbon-dioxide cyclo-ligase (rxn02277_c0), EC 6.3.3.3
   ATP + CO2 + 7-8-Diaminononanoate => ADP + Phosphate + 3 H+ + Dethiobiotin  (cytosol)
   Genes: SYC_RS07790 and SYC_RS10555
   KEGG R03182

Genes: SYC_RS07785, SYC_RS07790, SYC_RS10555, SYC_RS07805